One subsystem of Path2Models BMID000000141385, a genome-scale metabolic model of Campylobacter fetus subsp. fetus (strain 82-40): 14 reactions and 10 genes.
The model assigns no subsystems; reactions are grouped by the KEGG pathway of their KEGG reaction, so a group may be only a fragment of its pathway. Arrows are two-way because the pipeline did not curate directions.

1. UDP-N-acetylmuramoyl-L-alanyl-D-glutamyl-meso-2,6-diaminoheptanedioate:D-alanyl-D-alanine ligase(ADP-forming), EC 6.3.2.10, 6.3.2.15
   H(+) + UDP-N-acetylmuramoyl-L-alanyl-D-glutamyl-6-carboxy-L-lysyl-D-alanyl-D-alanine + ADP + phosphate <=> UDP-N-acetylmuramoyl-L-alanyl-D-gamma-glutamyl-meso-2,6-diaminoheptanedioate(4-) + ATP + D-alanyl-D-alanine  (intracellular)
   Genes: CFF8240_0811

2. D-alanine:D-alanine ligase (ADP-forming), EC 6.3.2.4
   H(+) + D-alanyl-D-alanine + ADP + phosphate <=> 2 D-alanine zwitterion + ATP  (intracellular)
   Genes: CFF8240_0808

3. UDP-N-acetylmuramoyl-L-alanyl-D-glutamyl-L-lysine:alanyl-D-alanine ligase (ADP-forming), EC 6.3.2.10
   H(+) + ADP + UDP-N-acetyl-alpha-D-muramoyl-L-alanyl-gamma-D-glutamyl-L-lysyl-D-alanyl-D-alanine + phosphate <=> ATP + D-alanyl-D-alanine + UDP-N-acetylmuramoyl-L-alanyl-D-gamma-glutamyl-L-lysine(3-)  (intracellular)
   Genes: CFF8240_0811

4. UDP-N-acetylmuramoyl-L-alanyl-D-glutamate:(L)-meso-2,6-diaminoheptanedioate gamma-ligase (ADP-forming), EC 6.3.2.13
   H(+) + UDP-N-acetylmuramoyl-L-alanyl-D-gamma-glutamyl-meso-2,6-diaminoheptanedioate(4-) + ADP + phosphate <=> ATP + meso-2,6-diaminopimelic acid dizwitterion + UDP-N-acetylmuramoyl-L-alanyl-D-glutamate(4-)  (intracellular)
   Genes: CFF8240_0063

5. UDP-N-acetylmuramoyl-L-alanine:D-glutamate ligase(ADP-forming), EC 6.3.2.9
   H(+) + ADP + phosphate + UDP-N-acetylmuramoyl-L-alanyl-D-glutamate(4-) <=> UDP-N-acetylmuramoyl-L-alaninate(3-) + ATP + D-glutamate  (intracellular)
   Genes: CFF8240_1358

6. UDP-N-acetylmuramate:L-alanine ligase (ADP-forming), EC 6.3.2.8
   H(+) + UDP-N-acetylmuramoyl-L-alaninate(3-) + ADP + phosphate <=> ATP + L-alanine zwitterion + UDP-N-acetyl-alpha-D-muramate  (intracellular)
   Genes: CFF8240_0616

7. UDP-N-acetylmuramate:NADP+ oxidoreductase, EC 1.1.1.158
   H(+) + NADH(2-) + UDP-N-acetyl-3-O-(1-carboxylatovinyl)-alpha-D-glucosamine <=> UDP-N-acetyl-alpha-D-muramate + NAD(+)  (intracellular)
   Genes: CFF8240_0204

8. UDP-N-acetylmuramate:NADP+ oxidoreductase, EC 1.1.1.158
   H(+) + UDP-N-acetyl-3-O-(1-carboxylatovinyl)-alpha-D-glucosamine + NADPH <=> NADP(+) + UDP-N-acetyl-alpha-D-muramate  (intracellular)
   Genes: CFF8240_0204

9. undecaprenyl-diphosphate phosphohydrolase, EC 3.6.1.27
   H2O + Undecaprenyl diphosphate <=> H(+) + ditrans,octacis-undecaprenyl phosphate + phosphate  (intracellular)
   Genes: CFF8240_1235

10. UDPMurAc(oyl-L-Ala-D-gamma-Glu-L-Lys-D-Ala-D-Ala):undecaprenyl-phosphate phospho-N-acetylmuramoyl-pentapeptide-transferase, EC 2.7.8.13
   undecaprenyldiphosphonato-N-acetylmuramoyl-L-alanyl-D-gamma-glutamyl-L-lysyl-D-alanyl-D-alanine + UMP(2-) <=> UDP-N-acetyl-alpha-D-muramoyl-L-alanyl-gamma-D-glutamyl-L-lysyl-D-alanyl-D-alanine + ditrans,octacis-undecaprenyl phosphate  (intracellular)
   Genes: CFF8240_1359

11. UDP-N-acetylmuramoyl-L-alanyl-gamma-D-glutamyl-meso-2,6-diaminopimeloyl-D-alanyl-D-alanine:undecaprenyl-phosphate phospho-N-acetylmuramoyl-pentapeptide-transferase, EC 2.7.8.13
   UDP-N-acetylmuramoyl-L-alanyl-D-glutamyl-6-carboxy-L-lysyl-D-alanyl-D-alanine + ditrans,octacis-undecaprenyl phosphate <=> N-acetylmuramoyl-L-alanyl-D-glutamyl-meso-2,6-diaminopimelyl-D-alanyl-D-alanine-diphosphoundecaprenol + UMP(2-)  (intracellular)
   Genes: CFF8240_1359

12. UDP-N-acetyl-D-glucosamine:undecaprenyl-diphospho-N-acetylmuramoyl-L-alanyl-gamma-D-glutamyl-meso-2,6-diaminopimeloyl-D-alanyl-D-alanine 4-beta-N-acetylglucosaminlytransferase, EC 2.4.1.227
   H(+) + N-acetylmuramoyl-L-alanyl-D-glutamyl-meso-2,6-diaminopimelyl-D-alanyl-D-alanine-diphosphoundecaprenyl-N-acetylglucosamine + UDP <=> N-acetylmuramoyl-L-alanyl-D-glutamyl-meso-2,6-diaminopimelyl-D-alanyl-D-alanine-diphosphoundecaprenol + UDP-N-acetyl-alpha-D-glucosamine(2-)  (intracellular)
   Genes: CFF8240_0845

13. Phosphoenolpyruvate:UDP-N-acetyl-D-glucosamine 1-carboxyvinyl-transferase, EC 2.5.1.7
   UDP-N-acetyl-alpha-D-glucosamine(2-) + phosphoenolpyruvate <=> UDP-N-acetyl-3-O-(1-carboxylatovinyl)-alpha-D-glucosamine + phosphate  (intracellular)
   Genes: CFF8240_0888

14. UDP-N-acetyl-D-glucosamine:N-acetyl-alpha-D-muramyl(oyl-L-Ala-gamma-D-Glu-L-Lys-D-Ala-D-Ala)-diphosphoundecaprenol 4-beta-N-acetylglucosaminlytransferase, EC 2.4.1.227
   H(+) + undecaprenyldiphosphonato-N-acetyl-(N-acetylglucosaminyl)muramoyl-L-alanyl-gamma-D-glutamyl-L-lysyl-D-alanyl-D-alanine + UDP <=> undecaprenyldiphosphonato-N-acetylmuramoyl-L-alanyl-D-gamma-glutamyl-L-lysyl-D-alanyl-D-alanine + UDP-N-acetyl-alpha-D-glucosamine(2-)  (intracellular)
   Genes: CFF8240_0845

Genes: CFF8240_0811, CFF8240_0063, CFF8240_0616, CFF8240_1358, CFF8240_0808, CFF8240_0888, CFF8240_0204, CFF8240_1235, CFF8240_0845, CFF8240_1359

Subsystem: Peptidoglycan biosynthesis